Starch and sucrose metabolism in Corynebacterium diphtheriae bv. mitis
Subsystem of 1806053.29 (emmamglass/Bacterial_Pathogens_GENRE_Database), a genome-scale metabolic model of Corynebacterium diphtheriae bv. mitis. It holds 21 reactions and 23 genes.
The model file names no subsystems; reactions are grouped by the subsystem or pathway that their identifiers have in BiGG, VMH, KEGG or MetaCyc, so a group may be only a fragment of its pathway.
Gene identifiers with a prefix, such as ica:Intca_1192, appear to be sequence matches in KEGG and can belong to other species.

1. UDP-glucose:glycogen 4-alpha-D-glucosyltransferase (rxn05800_c), EC 2.4.1.11, 2.4.1.12, 2.4.1.168
   UDP -> UDP-glucose  (cytosol)
   Genes: ica:Intca_1192 or aoz:HUE56_00285

2. Udpglucose:D-Glucose-6-Phosphate 1-Alpha-D-Glucosyltransferase, Nucleus (rxn35505_c), EC 2.4.1.15
   UDP-glucose + 6-O-phosphonato-alpha-D-glucopyranose <-> Trehalose 6-phosphate + UDP  (cytosol)
   Genes: cdp:CD241_1859

3. R06228 (rxn38812_c), EC 3.1.3.12
   H2O + Trehalose 6-phosphate <-> Phosphate + TRHL  (cytosol)
   Genes: cdi:DIP1968

4. R09995 (rxn16841_c)
   Starch + H2O <-> TRHL  (cytosol)
   Genes: cde:CDHC02_1458

5. Maltose alpha-D-glucosylmutase (rxn15226_c), EC 5.4.99.16
   Maltose <-> TRHL  (cytosol)
   Genes: cdb:CDBH8_0485

6. D-xylose xylohydrolase (rxn15194_c), EC 3.2.1.37
   H2O -> beta-D-Xylose  (cytosol)
   Genes: hol:HORIV_58920

7. beta-D-Glucose 1-phosphate 1,6-phosphomutase (rxn01967_c), EC 5.4.2.6
   beta-D-Glucose 1-phosphate <-> beta-D-Glucose 6-phosphate  (cytosol)
   Genes: lrs:PX52LOC_02318

8. D-Glucoside glucohydrolase (rxn06403_c), EC 3.2.1.21
   D-Glucoside + H2O <-> D-Glucose + ROH  (cytosol)
   Genes: lxy:O159_27230 or mfol:DXT68_14260

9. Glycoside Hydrolase Family 77 Protein, Located In Cytosol (rxn34307_c), EC 2.4.1.25
   Maltose <-> D-Glucose + Amylose  (cytosol)
   Genes: cde:CDHC02_1596 or mick:B1A86_00005805

10. alpha-maltose 1-phosphate:(1->4)-alpha-D-glucan 4-alpha-D-maltosyltransferase (rxn16840_c), EC 2.4.99.16
   4-O-alpha-D-glucopyranosyl-1-O-phosphonato-alpha-D-glucopyranose <-> Phosphate + 2 Amylose  (cytosol)
   Genes: cdb:CDBH8_1043

11. 1,4-alpha-D-Glucan:orthophosphate alpha-D-glucosyltransferase (rxn31426_c), EC 2.4.1.1
   Glucose-1-phosphate + Amylose <-> Phosphate + Starch  (cytosol)
   Genes: cde:CDHC02_1596 or mick:B1A86_00005805 or cde:CDHC02_1439 or cdw:CDPW8_0869

12. Cellobiose Glucohydrolase (rxn33580_c), EC 3.2.1.21
   CELB + H2O <-> 2 beta-D-Glucose  (cytosol)
   Genes: lxy:O159_27230 or mfol:DXT68_14260

13. 1,4-alpha-D-glucan glucohydrolase (rxn37973_c), EC 3.2.1.21, 3.2.1.3
   H2O -> beta-D-Glucose  (cytosol)
   Genes: lxy:O159_27230 or mfol:DXT68_14260

14. maltose glucohydrolase (rxn32595_c), EC 3.2.1.20
   Maltose + H2O <-> 2 ALPHA-D-GLUCOSE  (cytosol)
   Genes: dco:SAMEA4475696_1400 or cde:CDHC02_0477

15. R06088 (rxn28256_c), EC 3.2.1.20, 3.2.1.26, 3.2.1.48
   H2O + Sucrose <-> FRUCTOSE + ALPHA-D-GLUCOSE  (cytosol)
   Genes: dco:SAMEA4475696_1400 or cde:CDHC02_0477 or cdd:CDCE8392_0894

16. R06212 (rxn15604_c), EC 2.7.1.69
   Sucrose + Protein N-pros-phosphohistidine <-> 6-Phosphosucrose + Protein histidine  (cytosol)
   Genes: lhi:JP39_08685

17. Beta-Fructofuranosidase (rxn30018_c), EC 3.2.1.26
   H2O + 6-Phosphosucrose <-> D-glucose-6-phosphate + D-Fructose  (cytosol)
   Genes: cdd:CDCE8392_0894

18. Adenosine Diphosphate Glucose Pyrophosphorylase (rxn19776_c), EC 2.7.7.27
   ATP + Glucose-1-phosphate -> PPi + ADPglucose  (cytosol)
   Genes: cdw:CDPW8_0956

19. ATP:alpha-maltose 1-phosphotransferase (rxn16792_c), EC 2.7.1.175
   ATP + Maltose <-> ADP + H+ + 4-O-alpha-D-glucopyranosyl-1-O-phosphonato-alpha-D-glucopyranose  (cytosol)
   Genes: ica:Intca_2401

20. Cyclomaltodextrin dextrin-hydrolase (decyclizing) (rxn06316_c), EC 3.2.1.54
   Cyclomaltodextrin + H2O <-> Maltodextrin  (cytosol)
   Genes: cfi:Celf_3354

21. UDP glucuronic epimerase (rxn38824_c), EC 5.1.3.6
   UDPglucuronate <-> UDPgalacturonate  (cytosol)
   Genes: deo:CAY53_10930